TCA cycle VII (acetate-producers) in an organism or community that the file does not name
Subsystem of GCA_040096145.1 (dienerlab/2026_strain_course), a genome-scale metabolic model of an organism or community that the file does not name. It holds 27 reactions and 16 genes.

1. (S)-Malate:oxygen oxidoreductase (rxn00264_c0), EC 1.1.5.4
   O2 + L-Malate → H2O2 + Oxaloacetate  (cytosol)
   Genes: JBBMFH010000001_1_276

2. acetyl-CoA:oxaloacetate C-acetyltransferase (thioester-hydrolysing) (rxn00256_c0), EC 2.3.3.3, 2.3.3.16, 2.3.3.1
   H2O + Acetyl-CoA + Oxaloacetate → H+ + CoA + Citrate  (cytosol)
   Genes: JBBMFH010000005_1_114

3. citrate hydroxymutase (rxn00973_c0), EC 4.2.1.3
   Citrate ⇌ Isocitrate  (cytosol)
   Genes: JBBMFH010000011_1_114 or JBBMFH010000017_1_109

4. Isocitrate:NADP+ oxidoreductase (decarboxylating) (rxn00198_c0), EC 1.1.1.42
   NADP + Isocitrate → CO2 + NADPH + 2-Oxoglutarate  (cytosol)
   Genes: JBBMFH010000002_1_202

5. Isocitrate:NADP+ oxidoreductase (decarboxylating) (rxn01387_c0), EC 1.1.1.42
   NADP + Isocitrate ⇌ H+ + NADPH + Oxalosuccinate  (cytosol)
   Genes: JBBMFH010000002_1_202

6. oxalosuccinate carboxy-lyase (2-oxoglutarate-forming) (rxn00199_c0), EC 1.1.1.42
   H+ + Oxalosuccinate → CO2 + 2-Oxoglutarate  (cytosol)
   Genes: JBBMFH010000002_1_202

7. Isocitrate:NADP+ oxidoreductase (rxn15278_c0), EC 1.1.1.42
   NADP + D-threo-Isocitric acid ⇌ H+ + NADPH + Oxalosuccinate  (cytosol)
   Genes: JBBMFH010000002_1_202

8. Isocitrate:NADP+ oxidoreductase (rxn15279_c0), EC 1.1.1.42
   NADP + D-erythro-Isocitric acid ⇌ H+ + NADPH + Oxalosuccinate  (cytosol)
   Genes: JBBMFH010000002_1_202

9. isocitrate hydro-lyase (cis-aconitate-forming) (rxn01388_c0), EC 4.2.1.3
   Isocitrate ⇌ H2O + cis-Aconitate  (cytosol)
   Genes: JBBMFH010000011_1_114 or JBBMFH010000017_1_109

10. citrate hydro-lyase (cis-aconitate-forming) (rxn00974_c0), EC 4.2.1.3
   Citrate ⇌ H2O + cis-Aconitate  (cytosol)
   Genes: JBBMFH010000011_1_114 or JBBMFH010000017_1_109

11. isocitrate hydro-lyase (cis-aconitate-forming) (rxn15280_c0), EC 4.2.1.3
   D-threo-Isocitric acid ⇌ H2O + cis-Aconitate  (cytosol)
   Genes: JBBMFH010000011_1_114 or JBBMFH010000017_1_109

12. isocitrate hydro-lyase (cis-aconitate-forming) (rxn15281_c0), EC 4.2.1.3
   D-erythro-Isocitric acid ⇌ H2O + cis-Aconitate  (cytosol)
   Genes: JBBMFH010000011_1_114 or JBBMFH010000017_1_109

13. citrate hydroxymutase (rxn15171_c0), EC 4.2.1.3
   Citrate ⇌ D-threo-Isocitric acid  (cytosol)
   Genes: JBBMFH010000011_1_114 or JBBMFH010000017_1_109

14. Isocitrate:NADP+ oxidoreductase (decarboxylating) (rxn15022_c0), EC 1.1.1.42
   NADP + D-threo-Isocitric acid → CO2 + NADPH + 2-Oxoglutarate  (cytosol)
   Genes: JBBMFH010000002_1_202

15. citrate hydroxymutase (rxn15172_c0), EC 4.2.1.3
   Citrate ⇌ D-erythro-Isocitric acid  (cytosol)
   Genes: JBBMFH010000011_1_114 or JBBMFH010000017_1_109

16. Isocitrate:NADP+ oxidoreductase (decarboxylating) (rxn15023_c0), EC 1.1.1.42
   NADP + D-erythro-Isocitric acid → CO2 + NADPH + 2-Oxoglutarate  (cytosol)
   Genes: JBBMFH010000002_1_202

17. (S)-malate hydro-lyase (fumarate-forming) (rxn00799_c0), EC 4.2.1.2
   L-Malate ⇌ H2O + Fumarate  (cytosol)
   Genes: JBBMFH010000001_1_68 or JBBMFH010000004_1_57 or JBBMFH010000004_1_58 or JBBMFH010000010_1_133 or JBBMFH010000016_1_92

18. fumarate reductase (rxn08527_c0), EC 1.3.5.1
   Fumarate + Menaquinol 8 → Succinate + Menaquinone 8  (cytosol)
   Genes: (JBBMFH010000005_1_117 or JBBMFH010000010_1_113 or JBBMFH010000010_1_114 or JBBMFH010000015_1_13) and JBBMFH010000010_1_115 and JBBMFH010000010_1_116

19. fumarate reductase complex (i.e. FRD, involved in anaerobic respiration, repressed in aerobic respiration) (rxn09272_c0), EC 1.3.5.1
   Succinate + Ubiquinone-8 → Fumarate + Ubiquinol-8  (cytosol)
   Genes: (JBBMFH010000005_1_117 or JBBMFH010000010_1_113 or JBBMFH010000010_1_114 or JBBMFH010000015_1_13) and JBBMFH010000010_1_115 and JBBMFH010000010_1_116

20. fumarate reductase (rxn08528_c0), EC 1.3.5.1
   Fumarate + 2-Demethylmenaquinol 8 → Succinate + 2-Demethylmenaquinone 8  (cytosol)
   Genes: (JBBMFH010000005_1_117 or JBBMFH010000010_1_113 or JBBMFH010000010_1_114 or JBBMFH010000015_1_13) and JBBMFH010000010_1_115 and JBBMFH010000010_1_116

21. Succinic dehydrogenase (rxn09417_c0), EC 1.3.5.1
   Succinate + Ubiquinone-6 → Fumarate + Ubiquinol-6  (cytosol)
   Genes: (JBBMFH010000005_1_117 or JBBMFH010000010_1_113 or JBBMFH010000010_1_114 or JBBMFH010000015_1_13) and JBBMFH010000010_1_115 and JBBMFH010000010_1_116

22. fumarate reductase (rxn10619_c0), EC 1.3.5.1
   Fumarate + Menaquinol6 → Succinate + Menaquinone6  (cytosol)
   Genes: (JBBMFH010000005_1_117 or JBBMFH010000010_1_113 or JBBMFH010000010_1_114 or JBBMFH010000015_1_13) and JBBMFH010000010_1_115 and JBBMFH010000010_1_116

23. succinate dehydrogenase (menaquinol 7:0 proton) (rxn13706_c0), EC 1.3.5.1
   Fumarate [cytosol] + mql7 [extracellular space] ⇌ Succinate [cytosol] + Menaquinone 7 [extracellular space]
   Genes: (JBBMFH010000005_1_117 or JBBMFH010000010_1_113 or JBBMFH010000010_1_114 or JBBMFH010000015_1_13) and JBBMFH010000010_1_115 and JBBMFH010000010_1_116

24. MDH4 (rxn10985_c0), EC 1.1.5.4
   L-Malate + Menaquinone6 → Oxaloacetate + Menaquinol6  (cytosol)
   Genes: JBBMFH010000001_1_276

25. succinate dehydrogenase (methylmenaquinol 7: 0proton) (rxn13707_c0), EC 1.3.5.1
   Fumarate [cytosol] + methymenaquinol 7 [extracellular space] → Succinate [cytosol] + methylmenaquinone 7 [extracellular space]
   Genes: (JBBMFH010000005_1_117 or JBBMFH010000010_1_113 or JBBMFH010000010_1_114 or JBBMFH010000015_1_13) and JBBMFH010000010_1_115 and JBBMFH010000010_1_116

26. Malate dehydrogenase (menaquinone 8 as acceptor) (rxn08901_c0), EC 1.1.5.4
   L-Malate + Menaquinone 8 → Oxaloacetate + Menaquinol 8  (cytosol)
   Genes: JBBMFH010000001_1_276

27. FAD-dependent malate dehydrogenase (rxn08900_c0), EC 1.1.5.4
   L-Malate + Ubiquinone-8 → Oxaloacetate + Ubiquinol-8  (cytosol)
   Genes: JBBMFH010000001_1_276